# Phosphotransferase system (PTS) - Vibrio cholerae O1 2010EL-1786
KEGG pathway vce02060
Organism: Vibrio cholerae O1 2010EL-1786 (Prokaryotes > Bacteria > other Gammaproteobacteria > Vibrio)
Genes are placed on KEGG's reference pathway by orthology. The organism may not use every step.
Class: Environmental Information Processing > Membrane transport

The phosphoenolpyruvate (PEP)-dependent phosphotransferase system (PTS) is a major mechanism used by bacteria for uptake of carbohydrates, particularly hexoses, hexitols, and disaccharides, where the source of energy is from PEP. The PTS consists of two general components, enzyme I (EI) and histidine phosphocarrier protein (HPr), and of membrane-bound sugar specific permeases (enzymes II). Each enzyme II (EII) complex consists of one or two hydrophobic integral membrane domains (domains C and D) and two hydrophilic domains (domains A and B). EII complexes may exist as distinct proteins or as a single multidomain protein. The PTS catalyzes the uptake of carbohydrates and their conversion into their respective phosphoesters during transport. There are four successive phosphoryl transfers in the PTS. Initial autophosphorylation of EI, using PEP as a substrate, is followed by transfer of the phosphoryl group from EI to HPr. EIIA catalyzes the self-phosphoryl transfer from HPr after which the phosphoryl group is transferred to histidine or cysteine residues of EIIB. The sugar is transported through the membrane-bound EIIC and is phosphorylated by the appropriate sugar-specific EIIB.

Interactions and regulation (reference wiring, genes placed by orthology)
  Key: -> activation, -| inhibition, => induced expression, =| repressed expression, --- binding, -+- dissociation, ..> indirect effect, -/- lost interaction, ... state change.
  ptsI -> ptsH (phosphorylation)
  ptsH -> the complex of Vch1786_I0468 [crr] + ptsG; nagE; Vch1786_I0468 [crr]; scrA; the complex of treB + Vch1786_I0468 [crr]; the complex of murP + Vch1786_I0468 [crr]; the complex of celB + celA + celC; Vch1786_II0730 [mtlA]; the complex of sgaT + Vch1786_II1036 [ulaC] (phosphorylation)
  The complex of Vch1786_I0468 [crr] + ptsG is linked to D-Glucose 6-phosphate (relation type not given)
  nagE is linked to N-Acetyl-D-glucosamine 6-phosphate (relation type not given)
  Vch1786_I0468 [crr] is linked to Maltose 6'-phosphate/D-Glucose 6-phosphate (relation type not given)
  scrA is linked to Sucrose 6-phosphate (relation type not given)
  Vch1786_I0468 [crr] is linked to Arbutin 6-phosphate/Salicin 6-phosphate/6-Phospho-beta-D-glucosyl-(1,4)-D-glucose (relation type not given)
  The complex of murP + Vch1786_I0468 [crr] is linked to N-Acetylmuramic acid 6-phosphate (relation type not given)
  The complex of treB + Vch1786_I0468 [crr] is linked to alpha,alpha'-Trehalose 6-phosphate (relation type not given)
  Vch1786_II0730 [mtlA] is linked to D-Mannitol 1-phosphate (relation type not given)
  The complex of sgaT + Vch1786_II1036 [ulaC] is linked to L-Ascorbate 6-phosphate (relation type not given)
  The complex of celB + celA + celC is linked to N,N'-Diacetylchitobiose 6'-phosphate/6-Phospho-beta-D-glucosyl-(1,4)-D-glucose (relation type not given)
  ptsI -> fruB/ptsH (phosphorylation)
  fruB/ptsH -> frwB/frvA/Vch1786_II0206 [fruA] (phosphorylation)
  D-Glucose is linked to the complex of Vch1786_I0468 [crr] + ptsG (relation type not given)
  fruK is linked to beta-D-Fructose 1,6-bisphosphate (relation type not given)
  N-Acetyl-D-glucosamine is linked to nagE (relation type not given)
  Maltose/D-Glucose is linked to Vch1786_I0468 [crr] (relation type not given)
  Vch1786_I0176 [ptsP] -> ptsO (phosphorylation)
  ptsO -> ptsN/Vch1786_I1317 [ptsN] (phosphorylation)
  Sucrose is linked to scrA (relation type not given)
  Arbutin/Salicin/Cellobiose is linked to Vch1786_I0468 [crr] (relation type not given)
  Nitrogen is linked to ptsN/Vch1786_I1317 [ptsN] (relation type not given)
  alpha,alpha-Trehalose is linked to the complex of treB + Vch1786_I0468 [crr] (relation type not given)
  N-Acetylmuramate is linked to the complex of murP + Vch1786_I0468 [crr] (relation type not given)
  Mannitol is linked to Vch1786_II0730 [mtlA] (relation type not given)
  Ascorbate is linked to the complex of sgaT + Vch1786_II1036 [ulaC] (relation type not given)
  Cellobiose/Chitobiose is linked to the complex of celB + celA + celC (relation type not given)

Genes
  ptsI (Vch1786_I0469): phosphoenolpyruvate-protein phosphotransferase [K08483; EC 2.7.3.9]
  ptsH (Vch1786_I0470): phosphocarrier protein HPr [K02784]
  Vch1786_I0468: sugar PTS system EIIA component [K02777; EC 2.7.1.-]
  ptsG (Vch1786_I1505): PTS system glucose-specific transporter subunits IIBC [K02779; EC 2.7.1.199]
  nagE (Vch1786_I0500): PTS system, N-acetylglucosamine-specific IIABC component [K02804; EC 2.7.1.193]
  scrA (Vch1786_II0337): PTS system, sucrose-specific IIBC component [K02810; EC 2.7.1.211]
  treB (Vch1786_I0416): PTS system trehalose(maltose)-specific transporter subunits IIBC [K02819; EC 2.7.1.201]
  murP (Vch1786_I2489): PTS system N-acetylmuramic acid transporter subunits EIIBC [K11192; EC 2.7.1.192]
  Vch1786_II0730: PTS system, mannitol-specific IIA component [K02800; EC 2.7.1.197]
  celC (Vch1786_I0787): PTS system, cellobiose-specific IIA component [K02759; EC 2.7.1.196, 2.7.1.205]
  celA (Vch1786_I0785): PTS system, cellobiose-specific IIB component [K02760; EC 2.7.1.196, 2.7.1.205]
  celB (Vch1786_I0786): PTS system, cellobiose-specific IIC component [K02761]
  Vch1786_II1036: PTS system, ascorbate-specific IIA component [K02821; EC 2.7.1.194]
  sgaT (Vch1786_II1037): PTS system ascorbate-specific transporter subunits IICB [K02822, K03475; EC 2.7.1.194]
  fruB (Vch1786_II0208): bifunctional PTS system fructose-specific transporter subunit IIA/HPr protein [K11183; EC 2.7.1.202]
  Vch1786_II0206: PTS system, fructose-specific IIB component [K02770; EC 2.7.1.202]
  frwB (Vch1786_I1316): PTS system, fructose-specific IIB component [K02769; EC 2.7.1.202]
  frvA (Vch1786_I1313): PTS system, fructose-specific IIA component [K02768; EC 2.7.1.202]
  fruK (Vch1786_II0207): 1-phosphofructokinase [K00882; EC 2.7.1.56]
  Vch1786_I0176: phosphotransferase system, enzyme I, PtsP [K08484; EC 2.7.3.9]
  ptsO (Vch1786_I2029): phosphocarrier protein NPr [K08485]
  Vch1786_I1317: PTS system, nitrogen regulatory IIA component [K02806; EC 2.7.1.-]
  ptsN (Vch1786_I2027): PTS system, nitrogen regulatory IIA component [K02806; EC 2.7.1.-]

Compounds on the reference map, across all species
Pyruvate; D-Glucose; Ascorbate; Phosphoenolpyruvate; Sucrose; D-Glucose 6-phosphate; D-Fructose; D-Galactose; N-Acetyl-D-glucosamine; D-Mannose; Cellobiose; Maltose; Lactose; D-Mannose 6-phosphate; D-Glucosamine; D-Glucosamine 6-phosphate; D-Fructose 1,6-bisphosphate; N-Acetyl-D-glucosamine 6-phosphate; Mannitol; D-Mannitol 1-phosphate; alpha,alpha'-Trehalose 6-phosphate; Nitrogen; D-Sorbitol; alpha,alpha-Trehalose; D-Fructose 1-phosphate; Sorbitol 6-phosphate; D-Galactose 6-phosphate; N-Acetyl-D-galactosamine; Salicin; Sorbose; Chitobiose; Galactitol; D-Glucoside; D-Galactosamine; N-Acetylmuramate; Sorbose 1-phosphate; Maltose 6'-phosphate; 2-Amino-2-deoxy-D-gluconate; 6-Phospho-beta-D-glucosyl-(1,4)-D-glucose; Lactose 6'-phosphate; Arbutin; Arbutin 6-phosphate; Salicin 6-phosphate; Galactitol 1-phosphate; N-Acetyl-D-galactosamine 6-phosphate; D-Galactosamine 6-phosphate; 2-O-(alpha-D-Mannosyl)-D-glycerate; L-Ascorbate 6-phosphate; Fructoselysine; Fructoselysine 6-phosphate; Sucrose 6-phosphate; N-Acetylmuramic acid 6-phosphate; 2-O-(6-Phospho-alpha-mannosyl)-D-glycerate; D-Glucosaminate-6-phosphate; Glucoselysine; Glucoselysine-6-phosphate; N,N'-Diacetylchitobiose 6'-phosphate

Related pathways
  Fructose and mannose metabolism
